D-Amino acid metabolism - Streptococcus salivarius NCTC 8618
KEGG pathway strs00470
Organism: Streptococcus salivarius NCTC 8618 (Prokaryotes > Bacteria > Bacilli > Streptococcus)
Derived from the reference map by orthology, which does not show that the pathway is active here.
Class: Metabolism > Metabolism of other amino acids

Reactions:
  L-Alanine <=> D-Alanine (R00401, EC 5.1.1.1). Catalysed by alanine racemase: SSAL8618_08840.
  D-Alanine => D-Alanyl-D-alanine. ATP + 2 D-Alanine <=> ADP + Orthophosphate + D-Alanyl-D-alanine (R01150, EC 6.3.2.4). Catalysed by D-alanine-D-alanine ligase: SSAL8618_08065.
  D-Alanine => O-D-Alanyl-poly(ribitol phosphate). ATP + D-Alanine + Poly(ribitol phosphate) <=> AMP + Diphosphate + O-D-Alanyl-poly(ribitol phosphate) (R02718, EC 6.1.1.13). Catalysed by D-alanine--poly(phosphoribitol) ligase subunit 1: SSAL8618_06160; D-alanine--poly(phosphoribitol) ligase subunit 2: SSAL8618_06150.
  D-Glutamate => UDP-N-acetylmuramoyl-L-alanyl-D-glutamate. ATP + UDP-N-acetylmuramoyl-L-alanine + D-Glutamate <=> ADP + Orthophosphate + UDP-N-acetylmuramoyl-L-alanyl-D-glutamate (R02783, EC 6.3.2.9). Catalysed by UDP-N-acetylmuramoylalanine--D-glutamate ligase: murD (SSAL8618_04200).
  L-Glutamate <=> D-Glutamate (R00260, EC 5.1.1.3). Catalysed by glutamate racemase: SSAL8618_01605.
  meso-2,6-Diaminoheptanedioate => L-Lysine. meso-2,6-Diaminoheptanedioate <=> L-Lysine + CO2 (R00451, EC 4.1.1.20). Catalysed by diaminopimelate decarboxylase: SSAL8618_01590.
